One subsystem of Result_M_barkeri_iMG746 (ankueken/SCC), a genome-scale metabolic model of an organism or community that the file does not name: 8 reactions.

1. 1,2-Dichloroethane cobalamin declorination 1
   5-Hydroxybenzimidazolylcob(I)amide reduced coblat + 1,2-Dichloroethane => Chloride + Chloroethane cobalamin  (cytosol)

2. 1,2-Dichloroethane cobalamin declorination 2a
   H + Chloroethane cobalamin => Chloroethane + 5-Hydroxybenzimidazolylcob(I)amide oxidized cobalt  (cytosol)

3. Chloroethane F430 declorination 1
   coenzyme-F430 + ferredoxin-reduced-24Fe-4S + Chloroethane => Chloride + ferredoxin-oxidized-24Fe-4S + Ethane F430 complex  (cytosol)

4. Chloroethane F430 declorination 2
   H + Ethane F430 complex => Oxidized F430 (Ni+2) + Ethane  (cytosol)

5. 1,2-Dichloroethane cobalamin declorination 2b
   Chloroethane cobalamin => Chloride + Ethylene + 5-Hydroxybenzimidazolylcob(I)amide oxidized cobalt  (cytosol)

6. 1,2-Dichloroethane F430 declorination 1
   coenzyme-F430 + ferredoxin-reduced-24Fe-4S + 1,2-Dichloroethane => Chloride + ferredoxin-oxidized-24Fe-4S + Chloroethane F430 complex  (cytosol)

7. 1,2-Dichloroethane F430 declorination 2a
   Chloroethane F430 complex => Chloride + Ethylene + Oxidized F430 (Ni+2)  (cytosol)

8. 1,2-Dichloroethane F430 declorination 2b
   H + Chloroethane F430 complex => Chloroethane + Oxidized F430 (Ni+2)  (cytosol)

Subsystem: Declorination